A KEGG organism pathway
Organism: Cyanobacterium endosymbiont of Epithemia clementina (Prokaryotes > Bacteria > Cyanobacteriota > unclassified Cyanobacteria)
Projected from a reference pathway through KEGG orthologs, so not all of it need apply to this organism.
Only part of this genome's gene assignments is listed here.

[Reaction sequence 1]
Step 1: D-Fructose 6-phosphate => D-Glucosamine 6-phosphate. L-Glutamine + D-Fructose 6-phosphate <=> L-Glutamate + D-Glucosamine 6-phosphate (R00768, EC 2.6.1.16). Catalysed by glutamine---fructose-6-phosphate transaminase (isomerizing): glmS (P3F56_06250).
Step 2: D-Glucosamine 6-phosphate => alpha-D-Glucosamine 1-phosphate. alpha-D-Glucosamine 1-phosphate <=> D-Glucosamine 6-phosphate (R02060, EC 5.4.2.10). Catalysed by phosphoglucosamine mutase: glmM (P3F56_05815).
Step 3: alpha-D-Glucosamine 1-phosphate => N-Acetyl-alpha-D-glucosamine 1-phosphate. Acetyl-CoA + alpha-D-Glucosamine 1-phosphate <=> CoA + N-Acetyl-alpha-D-glucosamine 1-phosphate (R05332, EC 2.3.1.157). Catalysed by bifunctional UDP-N-acetylglucosamine pyrophosphorylase / glucosamine-1-phosphate N-acetyltransferase: glmU (P3F56_07210).
Step 4: N-Acetyl-alpha-D-glucosamine 1-phosphate => UDP-N-acetyl-alpha-D-glucosamine. UTP + N-Acetyl-alpha-D-glucosamine 1-phosphate <=> Diphosphate + UDP-N-acetyl-alpha-D-glucosamine (R00416, EC 2.7.7.23). Catalysed by bifunctional UDP-N-acetylglucosamine pyrophosphorylase / glucosamine-1-phosphate N-acetyltransferase: glmU.
Step 5: UDP-N-acetyl-alpha-D-glucosamine => UDP-N-acetyl-3-(1-carboxyvinyl)-D-glucosamine. Phosphoenolpyruvate + UDP-N-acetyl-alpha-D-glucosamine <=> UDP-N-acetyl-3-(1-carboxyvinyl)-D-glucosamine + Orthophosphate (R00660, EC 2.5.1.7). Catalysed by UDP-N-acetylglucosamine 1-carboxyvinyltransferase: murA (P3F56_08410).
Step 6: UDP-N-acetyl-3-(1-carboxyvinyl)-D-glucosamine => UDP-N-acetylmuramate. UDP-N-acetylmuramate + NAD+ <=> UDP-N-acetyl-3-(1-carboxyvinyl)-D-glucosamine + NADH + H+ (R03191, EC 1.3.1.98). Catalysed by UDP-N-acetylmuramate dehydrogenase: murB (P3F56_08545). Alternatively: UDP-N-acetylmuramate + NADP+ <=> UDP-N-acetyl-3-(1-carboxyvinyl)-D-glucosamine + NADPH + H+ (R03192, EC 1.3.1.98). Catalysed by UDP-N-acetylmuramate dehydrogenase: murB.

[Reaction sequence 2 (genes listed for only part of it)]
Step 1: alpha-D-Glucose => alpha-D-Glucose 6-phosphate. ATP + alpha-D-Glucose <=> ADP + alpha-D-Glucose 6-phosphate (R01786, EC 2.7.1.2). Catalysed by glucokinase: P3F56_09775; glucokinase: P3F56_08470.
Step 2: alpha-D-Glucose 6-phosphate => D-Glucose 1-phosphate. D-Glucose 1-phosphate <=> alpha-D-Glucose 6-phosphate (R00959, EC 5.4.2.2). Catalysed by phosphoglucomutase: P3F56_00010.
Step 3: D-Glucose 1-phosphate => UDP-glucose. Reaction R00289.

[Reaction sequence 3 (genes listed for only part of it)]
Step 1: D-Fructose 6-phosphate <=> D-Mannose 6-phosphate. Reaction R00772.
Step 2: D-Mannose 6-phosphate <=> D-Mannose 1-phosphate (R01818, EC 5.4.2.8). Catalysed by mannose-1-phosphate guanylyltransferase / phosphomannomutase: P3F56_05715.
Step 3: D-Mannose 1-phosphate => GDP-mannose. GTP + D-Mannose 1-phosphate <=> Diphosphate + GDP-mannose (R00885, EC 2.7.7.13). Catalysed by mannose-1-phosphate guanylyltransferase: P3F56_03225; mannose-1-phosphate guanylyltransferase / phosphomannomutase: P3F56_05715.

[Further reactions]
- Sedoheptulose 7-phosphate <=> D-glycero-beta-D-manno-Heptose 7-phosphate (R05645, EC 5.3.1.28). Catalysed by D-sedoheptulose 7-phosphate isomerase: gmhA (P3F56_04030).
- GDP-mannose => GDP-4-dehydro-6-deoxy-D-mannose. GDP-mannose <=> GDP-4-dehydro-6-deoxy-D-mannose + H2O (R00888, EC 4.2.1.47). Catalysed by GDPmannose 4,6-dehydratase: gmd (P3F56_06065).
- Sedoheptulose 7-phosphate <=> D-glycero-alpha-D-manno-Heptose 7-phosphate (R09769, EC 5.3.1.28). Catalysed by D-sedoheptulose 7-phosphate isomerase: gmhA.
- UDP-glucuronate => UDP-D-xylose. UDP-glucuronate <=> UDP-D-xylose + CO2 (R01384, EC 4.1.1.35). Catalysed by UDP-glucuronate decarboxylase: P3F56_03370.
- UDP-glucuronate <=> UDP-D-galacturonate (R01385, EC 5.1.3.6). Catalysed by UDP-glucuronate 4-epimerase: P3F56_01685.
- UDP-N-acetyl-alpha-D-glucosamine <=> UDP-N-acetyl-D-mannosamine (R00420, EC 5.1.3.14). Catalysed by UDP-N-acetylglucosamine 2-epimerase (non-hydrolysing): wecB (P3F56_01215).
- UDP-glucose <=> UDP-alpha-D-galactose (R00291, EC 5.1.3.2). Catalysed by UDP-glucose 4-epimerase: galE (P3F56_08705).
- alpha-D-Glucose 6-phosphate <=> D-Fructose 6-phosphate (R13199, EC 5.3.1.9). Catalysed by glucose-6-phosphate isomerase: P3F56_04905.
- UDP-glucose => UDP-6-sulfoquinovose. UDP-glucose + Sulfite <=> UDP-6-sulfoquinovose + H2O (R05775, EC 3.13.1.1). Catalysed by UDP-sulfoquinovose synthase: P3F56_06605.

Name of this pathway: Biosynthesis of nucleotide sugars - Cyanobacterium endosymbiont of Epithemia clementina
KEGG pathway ceec01250
Class: Pathway map

[Modules complete in this genome]
- UDP-Glc biosynthesis, Glc => UDP-Glc (M00549)
- UDP-GlcNAc biosynthesis, prokaryotes, Fru-6P => UDP-GlcNAc (M00909)
- UDP-MurNAc biosynthesis, Fru-6P => UDP-MurNAc (M00995)
- UDP-GlcA/GalA biosynthesis, UDP-Glc => UDP-GlcA => UDP-GalA (M00999)
- GDP-Man biosynthesis, Fru-6P => GDP-Man (M01000)
